# Metabolic pathways - Lepisosteus oculatus (spotted gar) (part 4 of 14)
KEGG pathway loc01100
Organism: Lepisosteus oculatus (spotted gar) (Eukaryotes > Animals > Fishes > other Actinopterygii)
Derived from the reference map by orthology, which does not show that the pathway is active here.

## C19-Steroid hormone biosynthesis, pregnenolone => testosterone => dihydrotestosterone (module M00976, complete in this genome)
(5) Testosterone <=> Dihydrotestosterone. Dihydrotestosterone + NADP+ <=> Testosterone + NADPH + H+ (R02497, EC 1.3.1.22). Catalysed by 3-oxo-5-alpha-steroid 4-dehydrogenase 1: srd5a1 (102684018); 3-oxo-5-alpha-steroid 4-dehydrogenase 2: srd5a2 (102683139); 3-oxo-5-alpha-steroid 4-dehydrogenase 3 / polyprenol reductase: srd5a3 (102697358).

## Urea cycle (module M00029, complete in this genome)
(1) Ammonia <=> Carbamoyl phosphate. 2 ATP + Ammonia + CO2 + H2O <=> 2 ADP + Orthophosphate + Carbamoyl phosphate (R00149, EC 6.3.4.16). Catalysed by carbamoyl-phosphate synthase (ammonia): cps1 (102687173).
(2) Carbamoyl phosphate + L-Ornithine <=> L-Citrulline. Carbamoyl phosphate + L-Ornithine <=> Orthophosphate + L-Citrulline (R01398, EC 2.1.3.3). Catalysed by ornithine carbamoyltransferase: otc (102692366).
(3) L-Citrulline + L-Aspartate <=> N-(L-Arginino)succinate. ATP + L-Citrulline + L-Aspartate <=> AMP + Diphosphate + N-(L-Arginino)succinate (R01954, EC 6.3.4.5). Catalysed by argininosuccinate synthase: ass1 (102691445).
(4) N-(L-Arginino)succinate <=> L-Arginine + Fumarate. N-(L-Arginino)succinate <=> Fumarate + L-Arginine (R01086, EC 4.3.2.1). Catalysed by argininosuccinate lyase: asl (102685833).
(5) L-Arginine <=> L-Ornithine + Urea. L-Arginine + H2O <=> L-Ornithine + Urea (R00551, EC 3.5.3.1). Catalysed by arginase: arg1 (102682935), arg2 (102695986).

## Guanine ribonucleotide biosynthesis, IMP => GDP,GTP (module M00050, complete in this genome)
(1) IMP <=> Xanthosine 5'-phosphate. IMP + NAD+ + H2O <=> Xanthosine 5'-phosphate + NADH + H+ (R01130, EC 1.1.1.205). Catalysed by IMP dehydrogenase: impdh2 (102684326), impdh1a (102690338).
(2) Xanthosine 5'-phosphate <=> GMP. ATP + Xanthosine 5'-phosphate + Ammonia <=> AMP + Diphosphate + GMP (R01230, EC 6.3.5.2). Catalysed by GMP synthase (glutamine-hydrolysing): gmps (102693036). Alternatively: ATP + Xanthosine 5'-phosphate + L-Glutamine + H2O <=> AMP + Diphosphate + GMP + L-Glutamate (R01231, EC 6.3.5.2). Catalysed by GMP synthase (glutamine-hydrolysing): gmps.
(3) GMP <=> GDP. ATP + GMP <=> ADP + GDP (R00332, EC 2.7.4.8). Catalysed by guanylate kinase: guk1a (102692623).
(4) GDP <=> GTP. ATP + GDP <=> ADP + GTP (R00330, EC 2.7.4.6). Catalysed by nucleoside-diphosphate kinase: nme4, nme3, 102694823, nme7, nme6; adenylate/nucleoside-diphosphate kinase: ak9.

## Pyrimidine ribonucleotide biosynthesis, UMP => UDP/UTP,CDP/CTP (module M00052, complete in this genome)
(1) UMP <=> UDP. ATP + UMP <=> ADP + UDP (R00158, EC 2.7.4.14). Catalysed by UMP-CMP kinase: cmpk1 (102689410); UMP-CMP kinase 2, mitochondrial: cmpk2 (102698321).
(2) UDP <=> UTP. ATP + UDP <=> ADP + UTP (R00156, EC 2.7.4.6). Catalysed by nucleoside-diphosphate kinase: nme4, nme3, 102694823, nme7, nme6; adenylate/nucleoside-diphosphate kinase: ak9.
(3) UTP <=> CTP. ATP + UTP + Ammonia <=> ADP + Orthophosphate + CTP (R00571, EC 6.3.4.2). Catalysed by CTP synthase: ctps1 (102688097). Alternatively: ATP + UTP + L-Glutamine + H2O <=> ADP + Orthophosphate + CTP + L-Glutamate (R00573, EC 6.3.4.2). Catalysed by CTP synthase: ctps1.
(4) CTP <=> CDP. ATP + CDP <=> ADP + CTP (R00570, EC 2.7.4.6). Catalysed by nucleoside-diphosphate kinase: nme4, nme3, 102694823, nme7, nme6; adenylate/nucleoside-diphosphate kinase: ak9.

## C1-unit interconversion, eukaryotes (module M00141, complete in this genome)
(1) Tetrahydrofolate <=> 5,10-Methylenetetrahydrofolate. 5,10-Methylenetetrahydrofolate + Glycine + H2O <=> Tetrahydrofolate + L-Serine (R00945, EC 2.1.2.1). Catalysed by glycine hydroxymethyltransferase: shmt2 (102685440), shmt1 (102697317).
(2) 5,10-Methylenetetrahydrofolate <=> 5,10-Methenyltetrahydrofolate. 5,10-Methylenetetrahydrofolate + NADP+ <=> 5,10-Methenyltetrahydrofolate + NADPH (R01220, EC 1.5.1.5). Catalysed by methylenetetrahydrofolate dehydrogenase (NADP+) / methenyltetrahydrofolate cyclohydrolase / formyltetrahydrofolate synthetase: mthfd1a (102692950). Alternatively: 5,10-Methylenetetrahydrofolate + NAD+ <=> 5,10-Methenyltetrahydrofolate + NADH (R01218, EC 1.5.1.15). Catalysed by methylenetetrahydrofolate dehydrogenase(NAD+) / 5,10-methenyltetrahydrofolate cyclohydrolase: mthfd2 (102682748), mthfd2l (102685233).
(3) 5,10-Methenyltetrahydrofolate <=> 10-Formyltetrahydrofolate. 5,10-Methenyltetrahydrofolate + H2O <=> 10-Formyltetrahydrofolate + H+ (R01655, EC 3.5.4.9). Catalysed by methylenetetrahydrofolate dehydrogenase (NADP+) / methenyltetrahydrofolate cyclohydrolase / formyltetrahydrofolate synthetase: mthfd1a; methylenetetrahydrofolate dehydrogenase(NAD+) / 5,10-methenyltetrahydrofolate cyclohydrolase: mthfd2, mthfd2l.
(4) 10-Formyltetrahydrofolate <=> Tetrahydrofolate. Tetrahydrofolate + Formate + ATP <=> ADP + Orthophosphate + 10-Formyltetrahydrofolate (R00943, EC 6.3.4.3). Catalysed by methylenetetrahydrofolate dehydrogenase (NADP+) / methenyltetrahydrofolate cyclohydrolase / formyltetrahydrofolate synthetase: mthfd1a; monofunctional C1-tetrahydrofolate synthase, mitochondrial: mthfd1l (102682285).

## Catecholamine biosynthesis, tyrosine => dopamine => noradrenaline => adrenaline (module M00042, complete in this genome)
(1) L-Tyrosine <=> 3,4-Dihydroxy-L-phenylalanine. L-Tyrosine + Oxygen <=> 3,4-Dihydroxy-L-phenylalanine + H2O (R00731, EC 1.14.18.1). Catalysed by tyrosinase: tyr (102687207). Alternatively: Tetrahydrobiopterin + L-Tyrosine + Oxygen <=> 3,4-Dihydroxy-L-phenylalanine + Dihydrobiopterin + H2O (R01815, EC 1.14.16.2). Catalysed by tyrosine 3-monooxygenase: th (102688831).
(2) 3,4-Dihydroxy-L-phenylalanine <=> Dopamine. 3,4-Dihydroxy-L-phenylalanine <=> Dopamine + CO2 (R02080, EC 4.1.1.28). Catalysed by aromatic-L-amino-acid/L-tryptophan decarboxylase: ddc (102693100).
(3) Dopamine <=> L-Noradrenaline. Dopamine + 2 Ascorbate + Oxygen <=> L-Noradrenaline + 2 Monodehydroascorbate + H2O (R02535, EC 1.14.17.1). Catalysed by dopamine beta-monooxygenase: dbh (102682868).
(4) L-Noradrenaline <=> L-Adrenaline. S-Adenosyl-L-methionine + L-Noradrenaline <=> S-Adenosyl-L-homocysteine + L-Adrenaline (R02533, EC 2.1.1.28). Catalysed by phenylethanolamine N-methyltransferase: pnmt (102687297).

## Coenzyme A biosynthesis, pantothenate => CoA (module M00120, complete in this genome)
(1) Pantothenate <=> D-4'-Phosphopantothenate. ATP + Pantothenate <=> ADP + D-4'-Phosphopantothenate (R03018, EC 2.7.1.33). Catalysed by type II pantothenate kinase: 102686819, pank1a (102688138), pank2 (102697416).
(2) D-4'-Phosphopantothenate <=> (R)-4'-Phosphopantothenoyl-L-cysteine. ATP + D-4'-Phosphopantothenate + L-Cysteine <=> AMP + Diphosphate + (R)-4'-Phosphopantothenoyl-L-cysteine (R04230, EC 6.3.2.51). Catalysed by phosphopantothenate---cysteine ligase (ATP): ppcs (102690568).
(3) (R)-4'-Phosphopantothenoyl-L-cysteine <=> Pantetheine 4'-phosphate. (R)-4'-Phosphopantothenoyl-L-cysteine <=> Pantetheine 4'-phosphate + CO2 (R03269, EC 4.1.1.36). Catalysed by phosphopantothenoylcysteine decarboxylase: ppcdc (102684396).
(4) Pantetheine 4'-phosphate <=> Dephospho-CoA. ATP + Pantetheine 4'-phosphate <=> Diphosphate + Dephospho-CoA (R03035, EC 2.7.7.3). Catalysed by phosphopantetheine adenylyltransferase / dephospho-CoA kinase: coasy (102694112).
(5) Dephospho-CoA <=> CoA. ATP + Dephospho-CoA <=> ADP + CoA (R00130, EC 2.7.1.24). Catalysed by dephospho-CoA kinase: dcakd (102691358); phosphopantetheine adenylyltransferase / dephospho-CoA kinase: coasy.

## Sphingosine biosynthesis (module M00099, complete in this genome)
(1) Palmitoyl-CoA <=> 3-Dehydrosphinganine. Palmitoyl-CoA + L-Serine <=> 3-Dehydrosphinganine + CoA + CO2 (R01281, EC 2.3.1.50). Catalysed by serine palmitoyltransferase: sptlc3 (102693520), sptlc1 (102693797), sptlc2a (102694807).
(2) 3-Dehydrosphinganine <=> Sphinganine. Sphinganine + NADP+ <=> 3-Dehydrosphinganine + NADPH + H+ (R02978, EC 1.1.1.102). Catalysed by 3-dehydrosphinganine reductase: kdsr (102685137).
(3) Sphinganine <=> Dihydroceramide. Acyl-CoA + Sphinganine <=> CoA + Dihydroceramide (R06517, EC 2.3.1.291, 2.3.1.297, 2.3.1.298, 2.3.1.299). Catalysed by sphingoid base N-stearoyltransferase: cers1 (102695945); sphingoid base N-palmitoyltransferase: cers6 (102694432), cers5 (102696759); very-long-chain ceramide synthase: cers4a (102698915), cers2a (102699256); very-long-chain ceramide synthase / ultra-long-chain ceramide synthase: cers3a (102694534).
(4) Dihydroceramide <=> N-Acylsphingosine. Dihydroceramide + 2 Ferrocytochrome b5 + Oxygen + 2 H+ <=> N-Acylsphingosine + 2 Ferricytochrome b5 + 2 H2O (R06519, EC 1.14.19.17). Catalysed by sphingolipid 4-desaturase/C4-monooxygenase: degs2 (102682570), degs1 (102683140), 102687742.
(5) N-Acylsphingosine <=> Sphingosine. N-Acylsphingosine + H2O <=> Fatty acid + Sphingosine (R01494, EC 3.5.1.23). Catalysed by alkaline ceramidase: acer2 (102686531), acer1 (102694638); acid ceramidase: asah1 (102693609); neutral ceramidase: asah2 (102685801).

## N-glycan precursor trimming (module M00073, complete in this genome)
(1) (Glc)3 (GlcNAc)2 (Man)9 (Asn)1 <=> (Glc)2 (GlcNAc)2 (Man)9 (Asn)1. H2O + G00009 <=> beta-D-Glucose + G00171 (R05979, EC 3.2.1.106). Catalysed by mannosyl-oligosaccharide glucosidase: mogs (102696758).
(2) (Glc)2 (GlcNAc)2 (Man)9 (Asn)1 <=> (Glc)1 (GlcNAc)2 (Man)9 (Asn)1. H2O + G00171 <=> D-Glucose + G00010 (R05980, EC 3.2.1.207). Catalysed by mannosyl-oligosaccharide alpha-1,3-glucosidase: ganabb (102682409).
(3) (Glc)1 (GlcNAc)2 (Man)9 (Asn)1 <=> (GlcNAc)2 (Man)9 (Asn)1. H2O + G00010 <=> D-Glucose + G00011 (R05981, EC 3.2.1.207). Catalysed by mannosyl-oligosaccharide alpha-1,3-glucosidase: ganabb.
(4) (GlcNAc)2 (Man)9 (Asn)1 <=> (GlcNAc)2 (Man)8 (Asn)1. H2O + G00011 <=> D-Mannose + G10694 (R06722, EC 3.2.1.209). Catalysed by endoplasmic reticulum Man9GlcNAc2 1,2-alpha-mannosidase: man1b1b (102690638).
(5) (GlcNAc)2 (Man)8 (Asn)1 <=> (GlcNAc)2 (Man)5 (Asn)1. G10694 + 3 H2O <=> G00012 + 3 D-Mannose (R12479, EC 3.2.1.113). Catalysed by mannosyl-oligosaccharide alpha-1,2-mannosidase: man1a2 (102686981), man1c1 (102687632), man1a1 (102698874).

## Keratan sulfate degradation (module M00079, complete in this genome)
(1) Keratan sulfate <=> (Gal)2 (GlcNAc)2 (S)3. Reaction R07805. No gene is listed for this step.
(2) (Gal)2 (GlcNAc)2 (S)3 <=> (Gal)2 (GlcNAc)2 (S)2. G01945 + H2O <=> G01977 + Sulfate (R07806, EC 3.1.6.4). Catalysed by N-acetylgalactosamine-6-sulfatase: galns (102682809).
(3) (Gal)2 (GlcNAc)2 (S)2 <=> (Gal)1 (GlcNAc)2 (S)2. G01977 + H2O <=> G13073 + D-Galactose (R07807, EC 3.2.1.23). Catalysed by beta-galactosidase: glb1 (102691690).
(4) (Gal)1 (GlcNAc)2 (S)2 <=> (Gal)1 (GlcNAc)2 (S)1. G13073 + H2O <=> G13074 + Sulfate (R07808, EC 3.1.6.14). Catalysed by N-acetylglucosamine-6-sulfatase: gnsb, gnsa.
(5) (Gal)1 (GlcNAc)2 (S)1 <=> (Gal)1 (GlcNAc)1 (S)1. G13074 + H2O <=> G01391 + N-Acetyl-D-glucosamine (R07809, EC 3.2.1.52). Catalysed by hexosaminidase: hexa (102687947), hexb (102690177).
* Alternative to steps 4-5: (Gal)1 (GlcNAc)2 (S)2 <=> (Gal)1 (GlcNAc)1 (S)1. G13073 + H2O <=> G01391 + N-Acetyl-D-glucosamine 6-sulfate (R07810, EC 3.2.1.52). Catalysed by hexosaminidase: hexa, hexb.

## Molybdenum cofactor biosynthesis, GTP => molybdenum cofactor (module M00880, complete in this genome)
(1) GTP <=> (8S)-3',8-Cyclo-7,8-dihydroguanosine 5'-triphosphate. GTP + S-Adenosyl-L-methionine + Reduced acceptor <=> (8S)-3',8-Cyclo-7,8-dihydroguanosine 5'-triphosphate + 5'-Deoxyadenosine + L-Methionine + Acceptor (R09394, EC 4.1.99.22). Catalysed by GTP 3',8-cyclase / cyclic pyranopterin monophosphate synthase: mocs1 (102696619).
(2) (8S)-3',8-Cyclo-7,8-dihydroguanosine 5'-triphosphate <=> Precursor Z. (8S)-3',8-Cyclo-7,8-dihydroguanosine 5'-triphosphate + H2O <=> Precursor Z + Diphosphate (R11372, EC 4.6.1.17). Catalysed by GTP 3',8-cyclase / cyclic pyranopterin monophosphate synthase: mocs1.
(3) Precursor Z <=> Molybdopterin. Precursor Z + 2 Thiocarboxy-[sulfur-carrier protein] <=> Molybdopterin + 2 Sulfur-carrier protein (R09395, EC 2.8.1.12). Catalysed by molybdopterin synthase catalytic subunit: 102686397.
(4) Molybdopterin <=> Adenylated molybdopterin. ATP + Molybdopterin <=> Diphosphate + Adenylated molybdopterin (R09726, EC 2.7.7.75). Catalysed by gephyrin: gphna (102688656).
(5) Adenylated molybdopterin <=> Molybdoenzyme molybdenum cofactor. Adenylated molybdopterin + Molybdate <=> Molybdoenzyme molybdenum cofactor + AMP + H2O (R09735, EC 2.10.1.1). Catalysed by gephyrin: gphna.

## Guanine ribonucleotide degradation, GMP => Urate (module M00959, complete in this genome)
(1) GMP <=> Guanosine. GMP + H2O <=> Guanosine + Orthophosphate (R01227, EC 3.1.3.5). Catalysed by 5'-nucleotidase: nt5c2b, nt5c1ba, nt5c1a, nt5m, 102691251, 102692060, nt5c2l1; 5'-nucleotidase: nt5e.
(2) Guanosine <=> Guanine. Guanosine + Orthophosphate <=> Guanine + alpha-D-Ribose 1-phosphate (R02147, EC 2.4.2.1). Catalysed by purine-nucleoside phosphorylase: pnp4b, pnp6, 102685490, pnp4a; purine-nucleoside/S-methyl-5'-thioadenosine phosphorylase / adenosine deaminase: lacc1.
(3) Guanine <=> Xanthine. Guanine + H2O <=> Xanthine + Ammonia (R01676, EC 3.5.4.3). Catalysed by guanine deaminase: gda (102688348).
(4) Xanthine <=> Urate. Reaction R02103 (xdh), as in step 7 of module M00958. Alternatively: Reaction R02107 (xdh), as in step 7 of module M00958.

## Thyroid hormone biosynthesis, tyrosine => triiodothyronine/thyroxine (module M00043, complete in this genome)
(1) L-Tyrosine <=> 3-Iodo-L-tyrosine. Hydroiodic acid + 3-Iodo-L-tyrosine <=> Iodine + L-Tyrosine (R03539, EC 1.11.1.8). Catalysed by thyroid peroxidase: tpo (102695049).
(2) 3-Iodo-L-tyrosine <=> 3,5-Diiodo-L-tyrosine. Hydroiodic acid + 3,5-Diiodo-L-tyrosine <=> 3-Iodo-L-tyrosine + Iodine (R03973, EC 1.11.1.8). Catalysed by thyroid peroxidase: tpo.
(3) 3,5-Diiodo-L-tyrosine <=> Triiodothyronine. 3-Iodo-L-tyrosine + 3,5-Diiodo-L-tyrosine + Hydrogen peroxide <=> Triiodothyronine + Dehydroalanine + 2 H2O (R03953, EC 1.11.1.8). Catalysed by thyroid peroxidase: tpo.
(4) From the product of step 2: 3,5-Diiodo-L-tyrosine <=> Thyroxine. 2 3,5-Diiodo-L-tyrosine + Hydrogen peroxide <=> Thyroxine + Dehydroalanine + 2 H2O (R03208, EC 1.11.1.8). Catalysed by thyroid peroxidase: tpo.

## Methionine degradation (module M00035, complete in this genome)
(1) L-Methionine <=> S-Adenosyl-L-methionine. Orthophosphate + Diphosphate + S-Adenosyl-L-methionine <=> ATP + L-Methionine + H2O (R00177, EC 2.5.1.6). Catalysed by S-adenosylmethionine synthetase: mat2al (102682419), mat2b (102691879), mat1a (102693291), mat2ab (102694915).
(2) S-Adenosyl-L-methionine <=> S-Adenosyl-L-homocysteine. S-Adenosyl-L-methionine + DNA cytosine <=> S-Adenosyl-L-homocysteine + 5-Methylcytosine in DNA (R04858, EC 2.1.1.37). Catalysed by DNA (cytosine-5)-methyltransferase 1: dnmt1 (102685323); DNA (cytosine-5)-methyltransferase 3: dnmt3ab (102694135).
(3) S-Adenosyl-L-homocysteine <=> L-Homocysteine. S-Adenosyl-L-homocysteine + H2O <=> Adenosine + L-Homocysteine (R00192, EC 3.13.2.1). Catalysed by adenosylhomocysteinase: ahcyl1 (102693138), ahcy (102694969), ahcyl2b (102697302).
(4) L-Serine + L-Homocysteine <=> L-Cystathionine. L-Serine + L-Homocysteine <=> L-Cystathionine + H2O (R01290, EC 4.2.1.22). Catalysed by cystathionine beta-synthase: cbsb (102682531).

## Adenine ribonucleotide biosynthesis, IMP => ADP,ATP (module M00049, complete in this genome)
(1) IMP <=> N6-(1,2-Dicarboxyethyl)-AMP. GTP + IMP + L-Aspartate <=> GDP + Orthophosphate + N6-(1,2-Dicarboxyethyl)-AMP (R01135, EC 6.3.4.4). Catalysed by adenylosuccinate synthase: adss2l (102684038), adss1 (102690603), 102690633, adss2 (102697404).
(2) N6-(1,2-Dicarboxyethyl)-AMP <=> AMP. N6-(1,2-Dicarboxyethyl)-AMP <=> Fumarate + AMP (R01083, EC 4.3.2.2). Catalysed by adenylosuccinate lyase: adsl.
(3) AMP => ADP. ATP + AMP <=> 2 ADP (R00127, EC 2.7.4.3). Catalysed by adenylate kinase: ak7b (102685192), ak8 (102693456), 102694050, ak2 (102694744), ak4 (102694822), ak5 (102697628); adenylate kinase: ak6 (102696946); adenylate/nucleoside-diphosphate kinase: ak9. Alternatively: Nucleoside triphosphate + AMP <=> NDP + ADP (R00333, EC 2.7.4.10). Catalysed by nucleoside-triphosphate--adenylate kinase: ak3 (102692594).
(4) ADP <=> ATP. ATP + NDP <=> ADP + Nucleoside triphosphate (R00331, EC 2.7.4.6). Catalysed by nucleoside-diphosphate kinase: nme4, nme3, 102694823, nme7, nme6; adenylate/nucleoside-diphosphate kinase: ak9.

## Inositol phosphate metabolism, PI=> PIP2 => Ins(1,4,5)P3 => Ins(1,3,4,5)P4 (module M00130, complete in this genome)
(1) 1-Phosphatidyl-D-myo-inositol <=> 1-Phosphatidyl-1D-myo-inositol 4-phosphate. ATP + 1-Phosphatidyl-D-myo-inositol <=> ADP + 1-Phosphatidyl-1D-myo-inositol 4-phosphate (R03361, EC 2.7.1.67). Catalysed by phosphatidylinositol 4-kinase A: pi4kab (102684884); phosphatidylinositol 4-kinase type 2: pi4k2b (102682702), pi4k2a (102691994); phosphatidylinositol 4-kinase B: pi4kb (102691373).
(2) 1-Phosphatidyl-1D-myo-inositol 4-phosphate <=> 1-Phosphatidyl-D-myo-inositol 4,5-bisphosphate. ATP + 1-Phosphatidyl-1D-myo-inositol 4-phosphate <=> ADP + 1-Phosphatidyl-D-myo-inositol 4,5-bisphosphate (R03469, EC 2.7.1.68). Catalysed by 1-phosphatidylinositol-4-phosphate 5-kinase: pip5k1b (102686521), pip5k1aa (102690642), pip5k1ca (102698309); phosphatidylinositol-4-phosphate 5-kinase-like protein 1: pip5kl1 (102683274).
(3) 1-Phosphatidyl-D-myo-inositol 4,5-bisphosphate <=> D-myo-Inositol 1,4,5-trisphosphate. 1-Phosphatidyl-D-myo-inositol 4,5-bisphosphate + H2O <=> D-myo-Inositol 1,4,5-trisphosphate + 1,2-Diacyl-sn-glycerol (R03435, EC 3.1.4.11). Catalysed by phosphatidylinositol phospholipase C, gamma-1: plcg1 (102684678), 102696192; phosphatidylinositol phospholipase C, delta: plcd4a (102689483), plcd1a (102698350), plcd3 (102698909); phosphatidylinositol phospholipase C, beta: plcb4a (102682149), plcb1 (102682351), plcb2 (102691284); phosphatidylinositol phospholipase C, gamma-2: plcg2 (102696681); phosphatidylinositol phospholipase C, epsilon: plce1 (102698681); phosphatidylinositol phospholipase C, zeta: plcz1 (102688374); phosphatidylinositol phospholipase C, eta: plch2a (102688624), plch1 (102697961).
(4) D-myo-Inositol 1,4,5-trisphosphate <=> 1D-myo-Inositol 1,3,4,5-tetrakisphosphate. ATP + D-myo-Inositol 1,4,5-trisphosphate <=> ADP + 1D-myo-Inositol 1,3,4,5-tetrakisphosphate (R03433, EC 2.7.1.127). Catalysed by 1D-myo-inositol-triphosphate 3-kinase: itpkb (102684438), itpka (102695435), itpkcb (102697017).

## Inositol phosphate metabolism, Ins(1,3,4,5)P4 => Ins(1,3,4)P3 => myo-inositol (module M00131, complete in this genome)
(1) 1D-myo-Inositol 1,3,4,5-tetrakisphosphate <=> 1D-myo-Inositol 1,3,4-trisphosphate. 1D-myo-Inositol 1,3,4,5-tetrakisphosphate + H2O <=> 1D-myo-Inositol 1,3,4-trisphosphate + Orthophosphate (R03430, EC 3.1.3.56). Catalysed by inositol polyphosphate 5-phosphatase INPP5A: inpp5a (102688033), inpp5l (102692930); inositol polyphosphate 5-phosphatase INPP5J/K: inpp5k (102693853), inpp5j (102699253).
(2) 1D-myo-Inositol 1,3,4-trisphosphate <=> D-myo-Inositol 3,4-bisphosphate. 1D-myo-Inositol 1,3,4-trisphosphate + H2O <=> D-myo-Inositol 3,4-bisphosphate + Orthophosphate (R03427, EC 3.1.3.57). Catalysed by inositol polyphosphate 1-phosphatase: 102690388.
(3) D-myo-Inositol 3,4-bisphosphate <=> 1D-myo-Inositol 3-phosphate. D-myo-Inositol 3,4-bisphosphate + H2O <=> 1D-myo-Inositol 3-phosphate + Orthophosphate (R04372, EC 3.1.3.66). Catalysed by inositol polyphosphate-4-phosphatase: inpp4b (102686262), inpp4a (102695688).
(4) 1D-myo-Inositol 3-phosphate <=> myo-Inositol. 1D-myo-Inositol 3-phosphate + H2O <=> myo-Inositol + Orthophosphate (R01187, EC 3.1.3.25). Catalysed by myo-inositol-1(or 4)-monophosphatase: 102696578, 102698019, 102698220, impa2 (102698898).

## Melatonin biosynthesis, animals, tryptophan => serotonin => melatonin (module M00037, complete in this genome)
(1) L-Tryptophan <=> 5-Hydroxy-L-tryptophan. Tetrahydrobiopterin + L-Tryptophan + Oxygen <=> 5-Hydroxy-L-tryptophan + Dihydrobiopterin + H2O (R01814, EC 1.14.16.4). Catalysed by tryptophan 5-monooxygenase: tph2 (102682173), tph1a (102697783).
(2) 5-Hydroxy-L-tryptophan <=> Serotonin. 5-Hydroxy-L-tryptophan <=> Serotonin + CO2 (R02701, EC 4.1.1.28). Catalysed by aromatic-L-amino-acid/L-tryptophan decarboxylase: ddc.
(3) Serotonin <=> N-Acetylserotonin. Acetyl-CoA + Serotonin <=> CoA + N-Acetylserotonin (R02911, EC 2.3.1.87). Catalysed by arylalkylamine N-acetyltransferase: aanat1 (102683533), aanat2 (102686229).
(4) N-Acetylserotonin <=> Melatonin. S-Adenosyl-L-methionine + N-Acetylserotonin <=> S-Adenosyl-L-homocysteine + Melatonin (R03130, EC 2.1.1.4). Catalysed by acetylserotonin O-methyltransferase: asmt2 (102683240), asmt (102688117).

## Histidine degradation, histidine => N-formiminoglutamate => glutamate (module M00045, complete in this genome)
(1) L-Histidine <=> Urocanate. L-Histidine <=> Urocanate + Ammonia (R01168, EC 4.3.1.3). Catalysed by histidine ammonia-lyase: 102685943, hal (102691485).
(2) Urocanate <=> 4-Imidazolone-5-propanoate. 4-Imidazolone-5-propanoate <=> Urocanate + H2O (R02914, EC 4.2.1.49). Catalysed by urocanate hydratase: uroc1 (102687757).
(3) 4-Imidazolone-5-propanoate <=> N-Formimino-L-glutamate. 4-Imidazolone-5-propanoate + H2O <=> N-Formimino-L-glutamate (R02288, EC 3.5.2.7). Catalysed by imidazolonepropionase: amdhd1 (102684336).
(4) N-Formimino-L-glutamate <=> N-Formyl-L-glutamate. Reaction R02286. No gene is listed for this step.
(5) N-Formyl-L-glutamate <=> L-Glutamate. Reaction R00525. No gene is listed for this step.
* Alternative to steps 4-5: N-Formimino-L-glutamate <=> L-Glutamate. 5-Formiminotetrahydrofolate + L-Glutamate <=> Tetrahydrofolate + N-Formimino-L-glutamate (R02287, EC 2.1.2.5). Catalysed by glutamate formiminotransferase / formiminotetrahydrofolate cyclodeaminase: ftcd (102688465).

## Galactose degradation, Leloir pathway, galactose => alpha-D-glucose-1P (module M00632, complete in this genome)
(1) D-Galactose <=> alpha-D-Galactose (R10619, EC 5.1.3.3). Catalysed by aldose 1-epimerase: galm (102695685).
(2) alpha-D-Galactose <=> alpha-D-Galactose 1-phosphate. ATP + alpha-D-Galactose <=> ADP + alpha-D-Galactose 1-phosphate (R01092, EC 2.7.1.6). Catalysed by galactokinase: galk1 (102692960).
(3) alpha-D-Galactose 1-phosphate + UDP-glucose <=> UDP-alpha-D-galactose + D-Glucose 1-phosphate. UDP-glucose + alpha-D-Galactose 1-phosphate <=> D-Glucose 1-phosphate + UDP-alpha-D-galactose (R00955, EC 2.7.7.12). Catalysed by UDPglucose--hexose-1-phosphate uridylyltransferase: galt (102691861).
(4) UDP-alpha-D-galactose <=> UDP-glucose. UDP-glucose <=> UDP-alpha-D-galactose (R00291, EC 5.1.3.2). Catalysed by UDP-glucose 4-epimerase: gale (102697032).

## Sulfoglycolipids biosynthesis, ceramide/1-alkyl-2-acylglycerol => sulfatide/seminolipid (module M00067, complete in this genome)
(1) N-Acylsphingosine <=> Galactosylceramide. UDP-alpha-D-galactose + N-Acylsphingosine <=> UDP + Galactosylceramide (R01500, EC 2.4.1.47). Catalysed by ceramide galactosyltransferase: ugt8 (102684913).
(2) Galactosylceramide <=> Sulfatide. 3'-Phosphoadenylyl sulfate + Galactosylceramide <=> Adenosine 3',5'-bisphosphate + Sulfatide (R04017, EC 2.8.2.11). Catalysed by galactosylceramide sulfotransferase: gal3st1a (102684682).
(3) New starting compound: 1-Alkyl-2-acylglycerol <=> Galactosyl-1-alkyl-2-acylglycerol. 1-Alkyl-2-acylglycerol + UDP-alpha-D-galactose <=> Galactosyl-1-alkyl-2-acylglycerol + UDP (R10804, EC 2.4.1.47). Catalysed by ceramide galactosyltransferase: ugt8.
(4) Galactosyl-1-alkyl-2-acylglycerol <=> Seminolipid. 3'-Phosphoadenylyl sulfate + Galactosyl-1-alkyl-2-acylglycerol <=> Adenosine 3',5'-bisphosphate + Seminolipid (R10805, EC 2.8.2.11). Catalysed by galactosylceramide sulfotransferase: gal3st1a.

## Dermatan sulfate degradation (module M00076, complete in this genome)
(1) Dermatan sulfate <=> (GalNAc)2 (GlcA)1 (LIdoA)1 (S)3. Reaction R07820. No gene is listed for this step.
(2) (GalNAc)2 (GlcA)1 (LIdoA)1 (S)3 <=> (GalNAc)2 (GlcA)1 (LIdoA)1 (S)2. G13041 + H2O <=> G13042 + Sulfate (R07821, EC 3.1.6.13). Catalysed by iduronate 2-sulfatase: ids.
(3) (GalNAc)2 (GlcA)1 (LIdoA)1 (S)2 <=> (GalNAc)2 (GlcA)1 (S)2. G13042 + H2O <=> G12336 + L-Iduronic acid (R07822, EC 3.2.1.76). Catalysed by L-iduronidase: idua.
(4) (GalNAc)2 (GlcA)1 (S)2 <=> (GalNAc)2 (GlcA)1 (S)1. G12336 + H2O <=> G13043 + Sulfate (R07823, EC 3.1.6.12). Catalysed by arylsulfatase B: arsb (102689449).
(5) (GalNAc)2 (GlcA)1 (S)1 <=> DWA-2. G13043 + H2O <=> DWA-2 + N-Acetylgalactosamine (R07824, EC 3.2.1.35). Catalysed by hyaluronoglucosaminidase: 102685934, 102693429, 102693624, 102693823, hyal4 (102694022), hyal6 (102694223), hyal1 (102696253), hyal2b (102696446), hyal3 (102698412).

## Fatty acid biosynthesis, initiation (module M00082, complete in this genome)
(1) Acetyl-CoA <=> Malonyl-CoA. ATP + Acetyl-CoA + HCO3- <=> ADP + Orthophosphate + Malonyl-CoA (R00742, EC 6.4.1.2). Catalysed by acetyl-CoA carboxylase / biotin carboxylase 2: acacb (102687665); acetyl-CoA carboxylase / biotin carboxylase 1: acaca (102686789).
(2) Malonyl-CoA <=> Malonyl-[acyl-carrier protein]. Malonyl-CoA + Acyl-carrier protein <=> CoA + Malonyl-[acyl-carrier protein] (R01626, EC 2.3.1.39, 2.3.1.85). Catalysed by [acyl-carrier-protein] S-malonyltransferase: mcat (102687285); fatty acid synthase, animal type: fasn.
(3) From the substrate of step 1: Acetyl-CoA <=> Acetyl-[acyl-carrier protein]. Acetyl-CoA + Acyl-carrier protein <=> CoA + Acetyl-[acyl-carrier protein] (R01624, EC 2.3.1.85). Catalysed by fatty acid synthase, animal type: fasn.
(4) Acetyl-[acyl-carrier protein] + Malonyl-[acyl-carrier protein] <=> Acetoacetyl-[acp]. Reaction R04355 (fasn, oxsm), as in step 1 of module M00083.

## Triacylglycerol biosynthesis (module M00089, complete in this genome)
(1) sn-Glycerol 3-phosphate <=> 1-Acyl-sn-glycerol 3-phosphate. sn-Glycerol 3-phosphate + Acyl-CoA <=> 1-Acyl-sn-glycerol 3-phosphate + CoA (R00851, EC 2.3.1.15). Catalysed by glycerol-3-phosphate O-acyltransferase 1/2: gpam (102689593), gpat2 (102692051); glycerol-3-phosphate O-acyltransferase 3/4: gpat3 (102688956), gpat4 (102691181).
(2) 1-Acyl-sn-glycerol 3-phosphate <=> Phosphatidate. Phosphatidate + CoA <=> 1-Acyl-sn-glycerol 3-phosphate + Acyl-CoA (R02241, EC 2.3.1.51). Catalysed by lysophosphatidate acyltransferase: agpat2 (102688128); lysocardiolipin and lysophospholipid acyltransferase: lclat1 (102695117); lysophospholipid acyltransferase 1/2: mboat1 (102696462), mboat2b (102698525); lysophosphatidic acid acyltransferase / lysophosphatidylinositol acyltransferase: agpat4 (102685964), agpat3 (102690960); lysophosphatidiate acyltransferase: agpat5 (102687048).
(3) Phosphatidate <=> 1,2-Diacyl-sn-glycerol. Phosphatidate + H2O <=> 1,2-Diacyl-sn-glycerol + Orthophosphate (R02239, EC 3.1.3.4). Catalysed by phospholipid phosphatase: ppap2d (102683657), plpp2 (102687719), plpp1a (102687877), plpp3 (102693363); phosphatidate phosphatase LPIN: lpin3 (102684619), lpin2 (102691219), lpin1a (102693990).
(4) 1,2-Diacyl-sn-glycerol <=> Triacylglycerol. Triacylglycerol + CoA <=> 1,2-Diacyl-sn-glycerol + Acyl-CoA (R02251, EC 2.3.1.20). Catalysed by diacylglycerol O-acyltransferase 1: 102683351, dgat1a (102695280); diacylglycerol O-acyltransferase 2: dgat2 (102684783).

## UDP-GlcNAc biosynthesis, eukaryotes, Fru-6P => UDP-GlcNAc (module M00892, complete in this genome)
(1) D-Fructose 6-phosphate <=> D-Glucosamine 6-phosphate. L-Glutamine + D-Fructose 6-phosphate <=> L-Glutamate + D-Glucosamine 6-phosphate (R00768, EC 2.6.1.16). Catalysed by glutamine---fructose-6-phosphate transaminase (isomerizing): gfpt2 (102688369), gfpt1 (102690721).
(2) D-Glucosamine 6-phosphate <=> N-Acetyl-D-glucosamine 6-phosphate. Acetyl-CoA + D-Glucosamine 6-phosphate <=> CoA + N-Acetyl-D-glucosamine 6-phosphate (R02058, EC 2.3.1.4). Catalysed by glucosamine-phosphate N-acetyltransferase: gnpnat1 (102683317).
(3) N-Acetyl-D-glucosamine 6-phosphate <=> N-Acetyl-alpha-D-glucosamine 1-phosphate (R08193, EC 5.4.2.3). Catalysed by phosphoacetylglucosamine mutase: pgm3 (102682691).
(4) N-Acetyl-alpha-D-glucosamine 1-phosphate <=> UDP-N-acetyl-alpha-D-glucosamine. UTP + N-Acetyl-alpha-D-glucosamine 1-phosphate <=> Diphosphate + UDP-N-acetyl-alpha-D-glucosamine (R00416, EC 2.7.7.23). Catalysed by UDP-N-acetylglucosamine/UDP-N-acetylgalactosamine diphosphorylase: uap1l1 (102695498), uap1 (102698700).

## Proline metabolism (module M00972, complete in this genome)
(1) L-Ornithine <=> L-Glutamate 5-semialdehyde. L-Ornithine + 2-Oxoglutarate <=> L-Glutamate 5-semialdehyde + L-Glutamate (R00667, EC 2.6.1.13). Catalysed by ornithine--oxo-acid transaminase: oat (102691738).
(2) L-Glutamate 5-semialdehyde <=> (S)-1-Pyrroline-5-carboxylate. L-Glutamate 5-semialdehyde <=> (S)-1-Pyrroline-5-carboxylate + H2O (R03314). Non-enzymatic.
(3) (S)-1-Pyrroline-5-carboxylate <=> L-Proline. L-Proline + NAD+ <=> (S)-1-Pyrroline-5-carboxylate + NADH + H+ (R01248, EC 1.5.1.2). Catalysed by pyrroline-5-carboxylate reductase: pycr3 (102687568), pycr1b (102688521). Alternatively: L-Proline + NADP+ <=> (S)-1-Pyrroline-5-carboxylate + NADPH + H+ (R01251, EC 1.5.1.2). Catalysed by pyrroline-5-carboxylate reductase: pycr3, pycr1b.
(4) L-Proline <=> (S)-1-Pyrroline-5-carboxylate. L-Proline + Quinone <=> (S)-1-Pyrroline-5-carboxylate + Hydroquinone (R01253, EC 1.5.5.2). Catalysed by proline dehydrogenase: prodhb (102683765).

## GPI-anchor remodeling (module M00983, complete in this genome)
(1) C22970 <=> C22971. C22970 + H2O <=> C22971 + Hexadecanoic acid (R13398, EC 3.-.-.-). Catalysed by GPI inositol-deacylase: pgap1 (102695283).
(2) C22971 <=> C22963. C22971 + H2O <=> C22963 + Ethanolamine phosphate (R13399, EC 3.1.-.-). Catalysed by ethanolamine phosphate phosphodiesterase: mppe1 (102699092).
(3) C22963 <=> C22964. C22963 + H2O <=> C22964 + Unsaturated fatty acid (R13394, EC 3.1.1.-). Catalysed by post-GPI attachment to proteins factor 3: pgap3 (102687097).
(4) C22964 <=> C22965. C22964 + Stearoyl-CoA <=> C22965 + CoA (R13396, EC 2.3.1.-). Catalysed by post-GPI attachment to proteins factor 2: pgap2 (102682356).

## Serine biosynthesis, glycerate-3P => serine (module M00020, complete in this genome)
(1) 3-Phospho-D-glycerate <=> 3-Phosphonooxypyruvate. 3-Phospho-D-glycerate + NAD+ <=> 3-Phosphonooxypyruvate + NADH + H+ (R01513, EC 1.1.1.95). Catalysed by D-3-phosphoglycerate dehydrogenase / 2-oxoglutarate reductase: phgdh (102692497).
(2) 3-Phosphonooxypyruvate <=> O-Phospho-L-serine. O-Phospho-L-serine + 2-Oxoglutarate <=> 3-Phosphonooxypyruvate + L-Glutamate (R04173, EC 2.6.1.52). Catalysed by phosphoserine aminotransferase: psat1 (102692184).
(3) O-Phospho-L-serine <=> L-Serine. O-Phospho-L-serine + H2O <=> L-Serine + Orthophosphate (R00582, EC 3.1.3.3). Catalysed by phosphoserine phosphatase: psph (102695365).

## GABA (gamma-Aminobutyrate) shunt (module M00027, complete in this genome)
(1) L-Glutamate <=> 4-Aminobutanoate. L-Glutamate <=> 4-Aminobutanoate + CO2 (R00261, EC 4.1.1.15). Catalysed by glutamate decarboxylase: gad3 (102687494), gad1a (102691750), gad2 (102698423).
